A KEGG organism pathway
Organism: Xylella fastidiosa M23 (Prokaryotes > Bacteria > other Gammaproteobacteria > Xylella)
Derived from the reference map by orthology, which does not show that the pathway is active here.

## Reaction sequence 1
1. L-Aspartate => 4-Phospho-L-aspartate. ATP + L-Aspartate <=> ADP + 4-Phospho-L-aspartate (R00480, EC 2.7.2.4). Catalysed by bifunctional aspartokinase / homoserine dehydrogenase 1: XfasM23_1358; bifunctional diaminopimelate decarboxylase / aspartate kinase: XfasM23_0402.
2. 4-Phospho-L-aspartate => L-Aspartate 4-semialdehyde. L-Aspartate 4-semialdehyde + Orthophosphate + NADP+ <=> 4-Phospho-L-aspartate + NADPH + H+ (R02291, EC 1.2.1.11). Catalysed by aspartate-semialdehyde dehydrogenase: XfasM23_0640.
3. L-Aspartate 4-semialdehyde <=> L-Homoserine. L-Homoserine + NAD+ <=> L-Aspartate 4-semialdehyde + NADH + H+ (R01773, EC 1.1.1.3). Catalysed by bifunctional aspartokinase / homoserine dehydrogenase 1: XfasM23_1358. Alternatively: L-Homoserine + NADP+ <=> L-Aspartate 4-semialdehyde + NADPH + H+ (R01775, EC 1.1.1.3). Catalysed by bifunctional aspartokinase / homoserine dehydrogenase 1: XfasM23_1358.
4. L-Homoserine => O-Phospho-L-homoserine. ATP + L-Homoserine <=> ADP + O-Phospho-L-homoserine (R01771, EC 2.7.1.39). Catalysed by homoserine kinase: XfasM23_1357.
5. O-Phospho-L-homoserine => L-Threonine. O-Phospho-L-homoserine + H2O <=> L-Threonine + Orthophosphate (R01466, EC 4.2.3.1). Catalysed by threonine synthase: XfasM23_1356.

## Reaction sequence 2
1. Glycine + Lipoylprotein <=> [Protein]-S8-aminomethyldihydrolipoyllysine + CO2 (R03425, EC 1.4.4.2). Catalysed by glycine cleavage system P protein (glycine dehydrogenase): XfasM23_0652.
2. [Protein]-S8-aminomethyldihydrolipoyllysine + Tetrahydrofolate <=> Dihydrolipoylprotein + 5,10-Methylenetetrahydrofolate + Ammonia (R04125, EC 2.1.2.10). Catalysed by glycine cleavage system T protein (aminomethyltransferase): XfasM23_0136.
3. Dihydrolipoylprotein => Lipoylprotein. Dihydrolipoylprotein + NAD+ <=> Lipoylprotein + NADH + H+ (R03815, EC 1.8.1.4). Catalysed by dihydrolipoyl dehydrogenase: XfasM23_0800, XfasM23_1911.
4. From the substrate of step 2: Glycine + Tetrahydrofolate => Ammonia + 5,10-Methylenetetrahydrofolate. Glycine + Tetrahydrofolate + NAD+ <=> 5,10-Methylenetetrahydrofolate + Ammonia + CO2 + NADH + H+ (R01221, EC 1.4.1.27). Catalysed by glycine cleavage system P protein (glycine dehydrogenase): XfasM23_0652; dihydrolipoyl dehydrogenase: XfasM23_0800, XfasM23_1911; glycine cleavage system T protein (aminomethyltransferase): XfasM23_0136; glycine cleavage system H protein: XfasM23_0135.

## Reaction sequence 3 (genes listed for only part of it)
1. 3-Phospho-D-glycerate <=> 3-Phosphonooxypyruvate. 3-Phospho-D-glycerate + NAD+ <=> 3-Phosphonooxypyruvate + NADH + H+ (R01513, EC 1.1.1.95). Catalysed by D-3-phosphoglycerate dehydrogenase / 2-oxoglutarate reductase: XfasM23_1340.
2. 3-Phosphonooxypyruvate <=> O-Phospho-L-serine. O-Phospho-L-serine + 2-Oxoglutarate <=> 3-Phosphonooxypyruvate + L-Glutamate (R04173, EC 2.6.1.52). Catalysed by phosphoserine aminotransferase: XfasM23_1443.
3. O-Phospho-L-serine => L-Serine. Reaction R00582. No gene is listed for this step.

## Further reactions
  Glycine <=> L-Serine. 5,10-Methylenetetrahydrofolate + Glycine + H2O <=> Tetrahydrofolate + L-Serine (R00945, EC 2.1.2.1). Catalysed by glycine hydroxymethyltransferase: XfasM23_1851.
  L-Serine => Pyruvate. L-Serine <=> Pyruvate + Ammonia (R00220, EC 4.3.1.19). Catalysed by threonine dehydratase: XfasM23_1110.
  L-Serine + L-Homocysteine => L-Cystathionine. L-Serine + L-Homocysteine <=> L-Cystathionine + H2O (R01290, EC 4.2.1.22). Catalysed by cystathionine beta-synthase: XfasM23_1633.
  L-Threonine => 2-Oxobutanoate. L-Threonine <=> 2-Oxobutanoate + Ammonia (R00996, EC 4.3.1.19). Catalysed by threonine dehydratase: XfasM23_1110.
  L-Serine => L-Cysteine. L-Serine + Hydrogen sulfide <=> L-Cysteine + H2O (R00891, EC 4.2.1.22). Catalysed by cystathionine beta-synthase: XfasM23_1633.
  L-Serine => Phosphatidylserine. CDP-diacylglycerol + L-Serine <=> CMP + Phosphatidylserine (R01800, EC 2.7.8.8). Catalysed by CDP-diacylglycerol---serine O-phosphatidyltransferase: XfasM23_1729.
  L-Serine => L-Tryptophan. L-Serine + Indoleglycerol phosphate <=> L-Tryptophan + D-Glyceraldehyde 3-phosphate + H2O (R02722, EC 4.2.1.20). Catalysed by tryptophan synthase alpha chain: XfasM23_0645; tryptophan synthase beta chain: XfasM23_0644.
  2-Phospho-D-glycerate <=> 3-Phospho-D-glycerate (R01518, EC 5.4.2.11). Catalysed by 2,3-bisphosphoglycerate-dependent phosphoglycerate mutase: XfasM23_0953.

This pathway is Glycine, serine and threonine metabolism - Xylella fastidiosa M23.
KEGG pathway xfn00260
Class: Metabolism > Amino acid metabolism

## Modules complete in this genome
  Threonine biosynthesis, aspartate => homoserine => threonine (M00018)
  Glycine cleavage system (M00621)
